Galactose metabolism in Citrobacter freundii ATCC 8090
Subsystem of AGORA2 Citrobacter freundii ATCC 8090, a genome-scale metabolic model of Citrobacter freundii ATCC 8090, version 2.01. It holds 9 reactions and 12 genes.

1. 2-dehydro-3-deoxy-6-phosphogalactonate aldolase, EC 4.1.2.21
   2-Dehydro-3-deoxy-D-galactonate 6-phosphate <=> Glyceraldehyde 3-phosphate + Pyruvate  (cytosol)
   Genes: g.23271.CDS.1453

2. Tagatose-bisphosphate aldolase, EC 4.1.2.40
   D-Tagatose 1,6-biphosphate <=> Dihydroxyacetone phosphate + Glyceraldehyde 3-phosphate  (cytosol)
   Genes: g.23271.CDS.1874 or g.23271.CDS.1635 or g.23271.CDS.3417

3. galactose-6-phosphate isomerase, EC 5.3.1.26
   6-Phospho-D-galactose <=> D-Tagatose 6-phosphate  (cytosol)
   Genes: g.23271.CDS.1644

4. b-galactosidase, EC 3.2.1.23
   H2O + Lactose => D-Galactose + D-glucose  (cytosol)
   Genes: ((g.23271.CDS.2244)) or ((g.23271.CDS.2244))

5. Galactokinase, EC 2.7.1.6
   ATP + D-Galactose => ADP + D-galactopyranose 1-phosphate + H+  (cytosol)
   Genes: g.23271.CDS.1260

6. Galactose-1-Phosphate Uridylyltransferase, EC 2.7.7.10, 2.7.7.64
   D-galactopyranose 1-phosphate + H+ + UTP <=> Diphosphate + UDP-D-galactose(2-)  (cytosol)
   Genes: g.23271.CDS.1869

7. UDPglucose 4-Epimerase, EC 5.1.3.2
   UDPglucose <=> UDP-D-galactose(2-)  (cytosol)
   Genes: g.23271.CDS.1545 or g.23271.CDS.2449

8. UDPglucose-Hexose-1-Phosphate Uridylyltransferase, EC 2.7.7.12
   D-galactopyranose 1-phosphate + UDPglucose <=> D-Glucose 1-phosphate + UDP-D-galactose(2-)  (cytosol)

9. UTP-Glucose-1-Phosphate Uridylyltransferase, EC 2.7.7.9
   D-Glucose 1-phosphate + H+ + UTP <=> Diphosphate + UDPglucose  (cytosol)
   Genes: g.23271.CDS.4384 or g.23271.CDS.4431